Valine, Leucine, and Isoleucine Metabolism in an organism or community that the file does not name
Subsystem of iEcE24377_1341 (pascalaldo/bigg_models_data), a genome-scale metabolic model of an organism or community that the file does not name. It holds 16 reactions and 15 genes.

1. dihydroxy-acid dehydratase (2,3-dihydroxy-3-methylbutanoate), EC 4.2.1.9
   (R)-2,3-Dihydroxy-3-methylbutanoate → 3-Methyl-2-oxobutanoate + H2O  (cytosol)
   Genes: EcE24377A_4282

2. 2-isopropylmalate synthase, EC 2.3.3.13
   H2O + Acetyl-CoA + 3-Methyl-2-oxobutanoate → CoA + H+ + 3-Carboxy-3-hydroxy-4-methylpentanoate  (cytosol)
   Genes: EcE24377A_0077

3. 2-isopropylmalate hydratase, EC 4.2.1.33
   H2O + 2-Isopropylmaleate ⇌ 3-Carboxy-3-hydroxy-4-methylpentanoate  (cytosol)
   Genes: EcE24377A_0074 and EcE24377A_0075

4. valine transaminase, EC 2.6.1.42, 2.6.1.6
   L-Valine + 2-Oxoglutarate ⇌ 3-Methyl-2-oxobutanoate + L-Glutamate  (cytosol)
   Genes: EcE24377A_4281

5. Valine-pyruvate aminotransferase, EC 2.6.1.66
   L-Alanine + 3-Methyl-2-oxobutanoate ⇌ L-Valine + Pyruvate  (cytosol)
   Genes: EcE24377A_4069

6. 2-aceto-2-hydroxybutanoate synthase, EC 2.2.1.6
   Pyruvate + 2-Oxobutanoate + H+ → (S)-2-Aceto-2-hydroxybutanoate + CO2  (cytosol)
   Genes: (EcE24377A_4179 and EcE24377A_4180) or (EcE24377A_0079 and EcE24377A_0080)

7. ketol-acid reductoisomerase (2-Acetolactate), EC 1.1.1.86
   H+ + NADPH + (S)-2-Aceto-2-hydroxybutanoate ⇌ NADP+ + (R)-2,3-Dihydroxy-3-methylpentanoate  (cytosol)
   Genes: EcE24377A_4285

8. Dihydroxy-acid dehydratase (2,3-dihydroxy-3-methylpentanoate), EC 4.2.1.9
   (R)-2,3-Dihydroxy-3-methylpentanoate → H2O + (S)-3-Methyl-2-oxopentanoate  (cytosol)
   Genes: EcE24377A_4282

9. isoleucine transaminase, EC 2.6.1.42
   L-Isoleucine + 2-Oxoglutarate ⇌ (S)-3-Methyl-2-oxopentanoate + L-Glutamate  (cytosol)
   Genes: EcE24377A_4281

10. leucine transaminase (irreversible), EC 2.6.1.42, 2.6.1.6, 2.6.1.67
   4-Methyl-2-oxopentanoate + L-Glutamate → 2-Oxoglutarate + L-Leucine  (cytosol)
   Genes: EcE24377A_4281 or EcE24377A_4606

11. acetolactate synthase, EC 2.2.1.6
   2 Pyruvate + H+ → (S)-2-Acetolactate + CO2  (cytosol)
   Genes: (EcE24377A_4179 and EcE24377A_4180) or (EcE24377A_0079 and EcE24377A_0080)

12. ketol-acid reductoisomerase (2,3-dihydroxy-3-methylbutanoate), EC 1.1.1.383, 1.1.1.86
   (R)-2,3-Dihydroxy-3-methylbutanoate + NADP+ ⇌ H+ + (S)-2-Acetolactate + NADPH  (cytosol)
   Genes: EcE24377A_4285

13. 3-isopropylmalate dehydrogenase, EC 1.1.1.85
   NAD+ + 3-Carboxy-2-hydroxy-4-methylpentanoate → 3-Carboxy-4-methyl-2-oxopentanoate + H+ + NADH  (cytosol)
   Genes: EcE24377A_0076

14. 2-Oxo-4-methyl-3-carboxypentanoate decarboxylation, EC 1.1.1.85
   3-Carboxy-4-methyl-2-oxopentanoate + H+ → 4-Methyl-2-oxopentanoate + CO2  (cytosol)
   Genes: none (spontaneous)

15. 3-isopropylmalate dehydratase, EC 4.2.1.33
   3-Carboxy-2-hydroxy-4-methylpentanoate ⇌ 2-Isopropylmaleate + H2O  (cytosol)
   Genes: EcE24377A_0074 and EcE24377A_0075

16. L-threonine deaminase, EC 4.3.1.19
   L-Threonine → 2-Oxobutanoate + Ammonium  (cytosol)
   Genes: EcE24377A_3591 or EcE24377A_4284